One subsystem of 47886.11 (emmamglass/ProbioticsAndWomensHealth), a genome-scale metabolic model of Pseudomonas luteola: 8 reactions and 11 genes.
The model file names no subsystems; reactions are grouped by the subsystem or pathway that their identifiers have in BiGG, VMH, KEGG or MetaCyc, so a group may be only a fragment of its pathway.
The model names genes by KEGG entries, such as pcon:B0A89_14370. These are probably homologs, not this organism's own genes.

1. ATP:propanoate adenyltransferase, EC 6.2.1.1, 6.2.1.17
   Propionate + ATP -> Propionyladenylate + PPi  (cytosol)
   Genes: pcon:B0A89_14370 or tth:TT_C0885 or plul:FOB45_22890 or plul:FOB45_15805 or plul:FOB45_18630

2. Propionyladenylate:Coa Propionyltransferase, EC 6.2.1.1, 6.2.1.17
   CoA + Propionyladenylate <-> AMP + H+ + Propionyl-CoA  (cytosol)
   Genes: pcon:B0A89_14370 or tth:TT_C0885 or plul:FOB45_22890 or plul:FOB45_15805 or plul:FOB45_18630

3. Propanoyl-Coa:Oxaloacetate C-Propanoyltransferase, EC 2.3.3.5, 4.1.3.31
   H2O + Oxaloacetate + Propionyl-CoA -> CoA + H+ + 2-Methylcitrate  (cytosol)
   Genes: plul:FOB45_15935

4. 2-Hydroxybutane-1,2,3-tricarboxylate hydro-lyase, EC 4.2.1.79
   2-Methylcitrate <-> cis-2-Methylaconitate + H2O  (cytosol)
   Genes: plul:FOB45_15930

5. 2-Methylisocitrate Dehydratase, EC 4.2.1.99
   H2O + cis-2-Methylaconitate <-> Methylisocitrate  (cytosol)
   Genes: plul:FOB45_13040

6. (2S,3R)-3-Hydroxybutane-1,2,3-tricarboxylate pyruvate-lyase, EC 4.1.3.30
   Methylisocitrate <-> Pyruvate + Succinate  (cytosol)
   Genes: plul:FOB45_15940

7. 1-Aminocyclopropane-1-Carboxylate Deaminase, EC 3.5.99.7, 4.1.99.4-
   1-Aminocyclopropane-1-carboxylate + H2O <-> NH3 + 2-Oxobutyrate  (cytosol)
   Genes: plul:FOB45_12370

8. ATP:propanoate phosphotransferase, EC 2.7.2.1, 2.7.2.15
   ATP + Propionate <-> Propionyl phosphate + ADP  (cytosol)
   Genes: achr:C2U31_11105

Subsystem: Propanoate metabolism